Bacillus subtilis subsp. subtilis str. 168 SEED model (ModelSEED/ProjectNotebooks): Proline Synthesis
Organism: Bacillus subtilis subsp. subtilis str. 168
4 reactions and 7 genes.

1. ATP:L-glutamate 5-phosphotransferase, EC 2.7.2.11
   ATP + L-Glutamate + H+ <-> ADP + L-Glutamyl 5-phosphate  (cytosol)
   Genes: (peg.1314) or (peg.1851)

2. L-Glutamate-5-semialdehyde:NADP+ 5-oxidoreductase (phosphorylationg), EC 1.2.1.41
   NADPH + L-Glutamyl 5-phosphate -> NADP + Phosphate + L-Glutamate5-semialdehyde  (cytosol)
   Genes: peg.1315

3. L-Proline:NAD+ 5-oxidoreductase, EC 1.5.1.2
   NAD + L-Proline <-> NADH + H+ + 1-Pyrroline-5-carboxylate  (cytosol)
   Genes: (peg.1293) or (peg.1852) or (peg.2385)

4. L-Proline:NADP+ 5-oxidoreductase, EC 1.5.1.2
   NADP + L-Proline <-> NADPH + H+ + 1-Pyrroline-5-carboxylate  (cytosol)
   Genes: (peg.1293) or (peg.1852) or (peg.2385) or (peg.2563)